PROPANOATE METABOLISM in an organism or community that the file does not name
Subsystem of reduced_model_S19 (LewisLabUCSD/iCHO3K), a genome-scale metabolic model of an organism or community that the file does not name. It holds 7 reactions and 13 genes.

reaction | equation | compartment | EC | gene rule | PMID
r0365: 3-hydroxypropionate dehydrogenase | NAD+ + 3-hydroxypropanoate -> H+ + NADH + malonate semialdehyde | mitochondrion | 1.1.1.59 | - | -
MMSAD3m: methylmalonate-semialdehyde dehydrogenase (malonic semialdehyde), mitochondrial | CoA + NAD+ + malonate semialdehyde -> acetyl-coa + NADH + co2 | mitochondrion | 1.2.1, 1.2.1.18, 1.2.1.27 | Aldh6a1 | -
2HBO: 2-Hydroxybutyrate:NAD+ oxidoreductase | NAD+ + 2 hydroxybutyrate c4h7o3 <-> H+ + NADH + 2-oxobutanoate | cytosol | 1.1.1.27 | Ldha or Ldhb or Uevld or Ldhd or LOC100770821 or LOC100751672 | -
ACCOAL: acetate-CoA ligase (ADP-forming) | atp c10h12n5o13p3 + CoA + propionate (n-c3:0) -> phosphate + adp c10h12n5o10p2 + propanoyl-coa | cytosol | 6.2.1.13 | Acss2 | -
ACS2: acetyl-CoA synthase (propionate) | atp c10h12n5o13p3 + CoA + propionate (n-c3:0) -> amp c10h12n5o7p + diphosphate + propanoyl-coa | cytosol | 6.2.1.17 | Aacs or Acss2 | -
ADCim: Acetoacetate decarboxylation (irreversible), mitochondrial | H+ + acetoacetate -> co2 + Acetone | mitochondrion | 4.1.1.4 | - | -
PPCOAOm: Propanoyl-CoA:FAD 2,3-oxidoreductase, mitochondrial | FAD + propanoyl-coa -> FADH2 + acryloyl-coa(4-) | mitochondrion | 1.3.8.7 | Acad8 or Acad9 or Acads or Acadsb | -

Genes: Ldha, Ldhb, Uevld, Ldhd, LOC100770821, LOC100751672, Acss2, Aacs, Aldh6a1, Acad8, Acad9, Acads, Acadsb